Cardiolipin Biosynthesis CL(10:0/14:1(11Z)/18:1(11Z)/28:1(9Z)) (SMP0003609, PW004407)

Organism: Saccharomyces cerevisiae
Category: Metabolite Pathway / Metabolic

Description:
The biosynthesis of cardiolipin (CL) begins in the endoplasmic reticulum. Glycerone phosphate interacts with an NADPH resulting in the release of NADP and glycerol 3-phosphate. Glycerol 3-phosphate reacts with glycerol-3-phosphate O-acyltransferase resulting in the release of 1-acyl-sn-glycerol 3-phosphate (lysophosphatidic acid or LysoPA). The resulting compound reacts with an acyl-CoA via lysophosphatidate acyltransferase, resulting in the release of a phosphatidic acid (PA or 1,2-diacyl-sn-glycerol 3-phosphate). Phosphatidic acid is transported to the mitochondrial outer membrane. Once in, it gets transported into the mitochondrial inner membrane. The phosphatidic acid reacts with cytidine triphosphate through a phosphatidate cytidyltransferase resulting in the release of a CDP-diacylglycerol (CDP-DG). The resulting compound reacts with a glycerol 3-phosphate through a CDP-diacylglycerol-glycerol-3-phosphate 3-phosphatidyltransferase resulting in the release of cytidine monophosphate and phosphatidylglycerophosphate (PGP). PGP reacts with phosphatidylglycerophosphatase GEP4 resulting in the release of phosphatidylglycerol (PG). PG reacts with a CDP-DG through a cardiolipin synthase resulting in the release of CL and cytidine monophosphate. Cardiolipin remodelling begins with the removal of an acyl chain to form 1-monolysocardiolipin (1-MLCL) via the lipase Cld1p. This is followed by the enzyme Taz1p transferring an acyl chain from a phospholipid (e.g. phosphatidylcholine) to reform cardiolipin.

Proteins:
Glycerol-3-phosphate O-acyltransferase 2 (GPT2, P36148); Glycerol-3-phosphate O-acyltransferase 1 (SCT1, P32784); acyl-CoA:lyso-phospholipid acyltransferase (ALE1, Q08548); Probable 1-acyl-sn-glycerol-3-phosphate acyltransferase (SLC1, P33333); Lipase 4 (TGL4, P36165); Lysophosphatidic acid:oleoyl-CoA acyltransferase 1 (LOA1, Q06508); Lipase 5 (TGL5, Q12043); CDP-diacylglycerol--glycerol-3-phosphate 3-phosphatidyltransferase (PGS1, P25578); Phosphatidate cytidylyltransferase, mitochondrial (TAM41, P53230); Phosphatidylglycerophosphatase GEP4, mitochondrial (GEP4, P38812); Protein UPS1, mitochondrial (UPS1, Q05776); Mitochondrial distribution and morphology protein 34 (MDM34, P53083); Phosphatidate cytidylyltransferase (CDS1, P38221); Mitochondrial distribution and morphology protein 35 (MDM35, O60200); Maintenance of mitochondrial morphology protein 1 (MMM1, P41800); Mitochondrial distribution and morphology protein 10 (MDM10, P18409); Mitochondrial distribution and morphology protein 12 (MDM12, Q92328); Cardiolipin synthase (CMP-forming) (CRD1, Q07560); lipase Cldp1 (CENPK1137D_3078, N1P9W4); transacylase Taz1p (CENPK1137D_1833, N1NWI7)

Metabolites:
(2E)-Hexadecenoyl-CoA; 1-MLCL(0:0/16:0/16:0/16:0); 1-palmitoylglycerol 3-phosphate; 2-MLCL(16:0/16:0/16:0/0:0); CDP-DG(10:0/14:1(11Z)); CDP-DG(18:1(11Z)/28:1(9Z)); CL(10:0/14:1(11Z)/18:1(11Z)/28:1(9Z)); Coenzyme A; Cytidine monophosphate; Cytidine triphosphate; Glycerol 3-phosphate; Glycerone phosphate; Hydrogen Ion; NADP; NADPH; PA(10:0/14:1(11Z)); PG(16:0/16:0); PGP(16:0/16:0); Palmityl-CoA; Phosphate; Pyrophosphate; Water

Reactions:
1. Hydrogen Ion + Glycerone phosphate + NADPH => NADP + Glycerol 3-phosphate
2. (2E)-Hexadecenoyl-CoA + Glycerol 3-phosphate => Coenzyme A + 1-palmitoylglycerol 3-phosphate; catalysed by Glycerol-3-phosphate O-acyltransferase (GPT2, SCT1)
3. Palmityl-CoA + 1-palmitoylglycerol 3-phosphate => Coenzyme A + PA(10:0/14:1(11Z)); catalysed by oleoyl-CoA: lysophosphatidate acyltransferase (LOA1, ALE1, TGL4, SLC1, TGL5)
4. Transport: PA(10:0/14:1(11Z)) [Endoplasmic Reticulum] => PA(10:0/14:1(11Z)) [Mitochondrial Outer Membrane]; transporter: ERMES COMPLEX (MMM1, MDM12, MDM10, MDM34)
5. Transport: PA(10:0/14:1(11Z)) [Mitochondrial Outer Membrane] => PA(10:0/14:1(11Z)) [Inner Membrane]; transporter: Ups1/Mdm35p heterodimer (UPS1, MDM35)
6. Cytidine triphosphate + Hydrogen Ion + PA(10:0/14:1(11Z)) => CDP-DG(10:0/14:1(11Z)) + Pyrophosphate; catalysed by Phosphatidate cytidylyltransferase (CDS1, TAM41); EC 2.7.7.41
7. CDP-DG(10:0/14:1(11Z)) + Glycerol 3-phosphate => Cytidine monophosphate + PGP(16:0/16:0) + Hydrogen Ion; catalysed by CDP-diacylglycerol--glycerol-3-phosphate 3-phosphatidyltransferase (PGS1); EC 2.7.8.5
8. Water + PGP(16:0/16:0) => PG(16:0/16:0) + Phosphate; catalysed by Phosphatidylglycerophosphatase GEP4, mitochondrial (GEP4); EC 3.1.3.27
9. PG(16:0/16:0) + CDP-DG(18:1(11Z)/28:1(9Z)) => Cytidine monophosphate + Hydrogen Ion + CL(10:0/14:1(11Z)/18:1(11Z)/28:1(9Z)); catalysed by Cardiolipin synthase (CMP-forming) (CRD1); EC 2.7.8.41
10. CL(10:0/14:1(11Z)/18:1(11Z)/28:1(9Z)) => CL(10:0/14:1(11Z)/18:1(11Z)/28:1(9Z)) (the change is not specified)
11. CL(10:0/14:1(11Z)/18:1(11Z)/28:1(9Z)) => 1-MLCL(0:0/16:0/16:0/16:0); catalysed by lipase Cldp1 (CENPK1137D_3078)
12. 1-MLCL(0:0/16:0/16:0/16:0) => 2-MLCL(16:0/16:0/16:0/0:0)
13. 2-MLCL(16:0/16:0/16:0/0:0) => 2-MLCL(16:0/16:0/16:0/0:0) (the change is not specified)
14. 2-MLCL(16:0/16:0/16:0/0:0) => CL(10:0/14:1(11Z)/18:1(11Z)/28:1(9Z)); catalysed by transacylase Taz1p (CENPK1137D_1833)

References:
PMID 8196651, PMID 7961476, PMID 15210723, PMID 7476212, PMID 8789261, PMID 9169874, PMID 11544256, PMID 8196765, PMID 24374639, PMID 7608137, PMID 1332308, PMID 8972579, PMID 8203164